One subsystem of PJ (cumbof/muODE), a genome-scale metabolic model of an organism or community that the file does not name: 3 reactions and 1 gene.

reaction | equation | compartment | EC | gene rule | PMID
rxn04674 | S-Adenosyl-L-methionine + Demethylphylloquinone -> H+ + S-Adenosyl-homocysteine + Vitamin K1 | cytosol | 2.1.1.163 | CP102285_1_408 | -
S-adenosylmethione:2-demthylmenaquinole methyltransferase (menaquinone 8) | S-Adenosyl-L-methionine + 2-Demethylmenaquinol 8 -> H+ + S-Adenosyl-homocysteine + Menaquinol 8 | cytosol | 2.1.1.163 | CP102285_1_408 | -
RXN-9220 | S-Adenosyl-L-methionine + 2-[(2E,6E,10E,14E,18E)-3,7,11,15,19,23-hexamethyltetracosa-2,6,10,14,18,22-hexaen-1-yl]naphthalene-1,4-diol -> H+ + S-Adenosyl-homocysteine + Menaquinol6 | cytosol | 2.1.1.163 | CP102285_1_408 | -

Subsystem: menaquinol-13 biosynthesis